Metabolic pathways - Burkholderia contaminans (part 9 of 11)
KEGG pathway bcon01100
Organism: Burkholderia contaminans (Prokaryotes > Bacteria > Betaproteobacteria > Burkholderia)
The steps and any description are KEGG's general ones. This genome's genes are matched to them by orthology.

[Further reactions]
- Thiamin diphosphate <=> Thiamin triphosphate. Thiamin diphosphate + ADP <=> Thiamin triphosphate + AMP (R11319, EC 2.7.4.3). Catalysed by adenylate kinase: NL30_15740.
- 1-Phosphatidyl-D-myo-inositol <=> Inositol 1-phosphate. 1-Phosphatidyl-D-myo-inositol + H2O <=> Inositol 1-phosphate + 1,2-Diacyl-sn-glycerol (R03332, EC 3.1.4.3, 4.6.1.13). Catalysed by phospholipase C: NL30_04115, NL30_05230, NL30_09805, NL30_15965, NL30_17475, NL30_23915, NL30_28905; 1-phosphatidylinositol phosphodiesterase: NL30_02460.
- Inositol 1-phosphate <=> myo-Inositol. Inositol 1-phosphate + H2O <=> myo-Inositol + Orthophosphate (R01185, EC 3.1.3.25). Catalysed by myo-inositol-1(or 4)-monophosphatase: NL30_12355.
- myo-Inositol <=> 2,4,6/3,5-Pentahydroxycyclohexanone. myo-Inositol + NAD+ <=> 2,4,6/3,5-Pentahydroxycyclohexanone + NADH + H+ (R01183, EC 1.1.1.18). Catalysed by myo-inositol 2-dehydrogenase / D-chiro-inositol 1-dehydrogenase: NL30_08560, NL30_26525.
- 2,4,6/3,5-Pentahydroxycyclohexanone <=> 3D-3,5/4-Trihydroxycyclohexane-1,2-dione. 2,4,6/3,5-Pentahydroxycyclohexanone <=> 3D-3,5/4-Trihydroxycyclohexane-1,2-dione + H2O (R02782, EC 4.2.1.44). Catalysed by inosose dehydratase: NL30_08555, NL30_08595.
- 3D-3,5/4-Trihydroxycyclohexane-1,2-dione <=> 5-Deoxy-D-glucuronate. 3D-3,5/4-Trihydroxycyclohexane-1,2-dione + H2O <=> 5-Deoxy-D-glucuronate (R08603, EC 3.7.1.22). Catalysed by 3D-(3,5/4)-trihydroxycyclohexane-1,2-dione acylhydrolase (decyclizing): NL30_08590.
- 5-Deoxy-D-glucuronate <=> 2-Deoxy-5-keto-D-gluconic acid (R08503, EC 5.3.1.30). Catalysed by 5-deoxy-glucuronate isomerase: NL30_08600.
- Menaquinone <=> Menaquinol. Menaquinone + H+ + NADH <=> Menaquinol + NAD+ (R02964, EC 1.6.5.2). Catalysed by NAD(P)H dehydrogenase (quinone): NL30_21795; NAD(P)H dehydrogenase (quinone): NL30_08430, NL30_18285, NL30_33975; NAD(P)H dehydrogenase (quinone): NL30_23545, NL30_24680.
- 4-Hydroxybenzoate <=> 4-Hydroxybenzaldehyde. 4-Hydroxybenzaldehyde + NAD+ + H2O <=> 4-Hydroxybenzoate + NADH + H+ (R01293, EC 1.2.1.28). Catalysed by benzaldehyde dehydrogenase (NAD): NL30_24440, NL30_25995.
- 4-Hydroxybenzoate <=> 3,4-Dihydroxybenzoate. 4-Hydroxybenzoate + Oxygen + NADPH + H+ <=> 3,4-Dihydroxybenzoate + NADP+ + H2O (R01298, EC 1.14.13.2). Catalysed by p-hydroxybenzoate 3-monooxygenase: NL30_25195.
- 2-Polyprenyl-6-methoxyphenol <=> 2-Polyprenyl-6-methoxy-1,4-benzoquinone. 2-Polyprenyl-6-methoxyphenol + Oxygen <=> 2-Polyprenyl-6-methoxy-1,4-benzoquinone + H2O (R08773, EC 1.14.13.-). Catalysed by 2-octaprenyl-6-methoxyphenol hydroxylase: NL30_20630.
- 2-Polyprenyl-6-methoxy-1,4-benzoquinone <=> 2-Polyprenyl-3-methyl-6-methoxy-1,4-benzoquinone. 2-Polyprenyl-6-methoxy-1,4-benzoquinone + S-Adenosyl-L-methionine <=> 2-Polyprenyl-3-methyl-6-methoxy-1,4-benzoquinone + S-Adenosyl-L-homocysteine (R08774). Catalysed by demethylmenaquinone methyltransferase / 2-methoxy-6-polyprenyl-1,4-benzoquinol methylase: NL30_26745.
- 2-Polyprenyl-3-methyl-6-methoxy-1,4-benzoquinone <=> 2-Polyprenyl-3-methyl-5-hydroxy-6-methoxy-1,4-benzoquinone. 2-Polyprenyl-3-methyl-6-methoxy-1,4-benzoquinone + Reduced acceptor + Oxygen <=> 2-Polyprenyl-3-methyl-5-hydroxy-6-methoxy-1,4-benzoquinone + Acceptor + H2O (R08775, EC 1.14.13.-). Catalysed by 3-demethoxyubiquinol 3-hydroxylase: NL30_21335.
- Links Ubiquinol and Ubiquinone. 2 Ubiquinol + Oxygen + 4 H+ <=> 2 Ubiquinone + 2 H2O + 4 H+ (R11325, EC 7.1.1.7). Catalysed by cytochrome bd ubiquinol oxidase subunit I: NL30_17210, NL30_27180, NL30_37895; cytochrome bd ubiquinol oxidase subunit II: NL30_17215, NL30_27185, NL30_37890.
- Links Ubiquinol and Ubiquinone. 2 Ubiquinol + Oxygen + 8 H+ <=> 2 Ubiquinone + 2 H2O + 8 H+ (R11335, EC 7.1.1.3). Catalysed by cytochrome o ubiquinol oxidase subunit II: NL30_12430; cytochrome o ubiquinol oxidase subunit I: NL30_12435.
- meso-2,6-Diaminoheptanedioate <=> UDP-N-acetylmuramoyl-L-alanyl-gamma-D-glutamyl-meso-2,6-diaminopimelate. ATP + UDP-N-acetylmuramoyl-L-alanyl-D-glutamate + meso-2,6-Diaminoheptanedioate <=> ADP + Orthophosphate + UDP-N-acetylmuramoyl-L-alanyl-gamma-D-glutamyl-meso-2,6-diaminopimelate (R02788, EC 6.3.2.13). Catalysed by UDP-N-acetylmuramoyl-L-alanyl-D-glutamate--2,6-diaminopimelate ligase: NL30_21310.
- UDP-N-acetylmuramoyl-L-alanyl-gamma-D-glutamyl-meso-2,6-diaminopimelate <=> UDP-N-acetylmuramoyl-L-alanyl-D-glutamyl-6-carboxy-L-lysyl-D-alanyl-D-alanine. ATP + UDP-N-acetylmuramoyl-L-alanyl-gamma-D-glutamyl-meso-2,6-diaminopimelate + D-Alanyl-D-alanine <=> ADP + Orthophosphate + UDP-N-acetylmuramoyl-L-alanyl-D-glutamyl-6-carboxy-L-lysyl-D-alanyl-D-alanine (R04617, EC 6.3.2.10). Catalysed by UDP-N-acetylmuramoyl-tripeptide--D-alanyl-D-alanine ligase: NL30_21305.
- UDP-N-acetylmuramoyl-L-alanyl-D-glutamyl-6-carboxy-L-lysyl-D-alanyl-D-alanine <=> Undecaprenyl-diphospho-N-acetylmuramoyl-L-alanyl-D-glutamyl-meso-2,6-diaminopimeloyl-D-alanyl-D-alanine. UDP-N-acetylmuramoyl-L-alanyl-D-glutamyl-6-carboxy-L-lysyl-D-alanyl-D-alanine + di-trans,poly-cis-Undecaprenyl phosphate <=> UMP + Undecaprenyl-diphospho-N-acetylmuramoyl-L-alanyl-D-glutamyl-meso-2,6-diaminopimeloyl-D-alanyl-D-alanine (R05630, EC 2.7.8.13). Catalysed by phospho-N-acetylmuramoyl-pentapeptide-transferase: NL30_21300.
- Undecaprenyl-diphospho-N-acetylmuramoyl-L-alanyl-D-glutamyl-meso-2,6-diaminopimeloyl-D-alanyl-D-alanine <=> Undecaprenyl-diphospho-N-acetylmuramoyl-(N-acetylglucosamine)-L-alanyl-D-glutamyl-meso-2,6-diaminopimeloyl-D-alanyl-D-alanine. Undecaprenyl-diphospho-N-acetylmuramoyl-L-alanyl-D-glutamyl-meso-2,6-diaminopimeloyl-D-alanyl-D-alanine + UDP-N-acetyl-alpha-D-glucosamine <=> Undecaprenyl-diphospho-N-acetylmuramoyl-(N-acetylglucosamine)-L-alanyl-D-glutamyl-meso-2,6-diaminopimeloyl-D-alanyl-D-alanine + UDP (R05032, EC 2.4.1.227). Catalysed by UDP-N-acetylglucosamine--N-acetylmuramyl-(pentapeptide) pyrophosphoryl-undecaprenol N-acetylglucosamine transferase: NL30_21285.
- Sucrose <=> D-Glucose + D-Fructose. Sucrose + H2O <=> D-Fructose + D-Glucose (R00801, EC 3.2.1.20). Catalysed by alpha-glucosidase: NL30_06160.
- D-Glucose <=> Sucrose. D-Glucose + Levan <=> Sucrose + Levan (R05140, EC 2.4.1.10). Catalysed by levansucrase: NL30_05610.
- alpha,alpha-Trehalose <=> D-Glucose. alpha,alpha-Trehalose + H2O <=> 2 D-Glucose (R00010, EC 3.2.1.28). Catalysed by alpha,alpha-trehalase: treA (NL30_01975).
- UDP-glucose <=> alpha,alpha'-Trehalose 6-phosphate. UDP-glucose + alpha-D-Glucose 6-phosphate <=> UDP + alpha,alpha'-Trehalose 6-phosphate (R02737, EC 2.4.1.15). Catalysed by trehalose 6-phosphate synthase: NL30_04415, NL30_09845, NL30_30225.
- alpha,alpha'-Trehalose 6-phosphate <=> alpha,alpha-Trehalose. alpha,alpha'-Trehalose 6-phosphate + H2O <=> alpha,alpha-Trehalose + Orthophosphate (R02778, EC 3.1.3.12). Catalysed by trehalose 6-phosphate phosphatase: NL30_09850.
- UDP-glucose <=> Cellulose. UDP-glucose + Cellulose <=> UDP + Cellulose (R02889, EC 2.4.1.12). Catalysed by cellulose synthase (UDP-forming): NL30_08770.
- Cellobiose <=> D-Glucose. Cellobiose + H2O <=> 2 D-Glucose (R00306, EC 3.2.1.21). Catalysed by beta-glucosidase: NL30_06010, NL30_32780.
- Cellodextrin <=> Cellobiose. Cellodextrin + (n-2) H2O <=> (n-2) D-Glucose + Cellobiose (R02887, EC 3.2.1.21). Catalysed by beta-glucosidase: NL30_06010, NL30_32780.
- beta-D-Glucoside <=> D-Glucose. beta-D-Glucoside + H2O <=> D-Glucose + ROH (R03527, EC 3.2.1.21). Catalysed by beta-glucosidase: NL30_06010, NL30_32780.
- D-Glucuronolactone <=> D-Glucarate. D-Glucuronolactone + NAD+ + 2 H2O <=> D-Glucarate + NADH + H+ (R02957, EC 1.2.1.3). Catalysed by aldehyde dehydrogenase (NAD+): NL30_14055, NL30_23590, NL30_30345, NL30_31885, NL30_32385, NL30_33230, NL30_34185, NL30_34255.
- D-Glucarate <=> 5-Dehydro-4-deoxy-D-glucarate. D-Glucarate <=> 5-Dehydro-4-deoxy-D-glucarate + H2O (R02752, EC 4.2.1.40). Catalysed by glucarate dehydratase: gudD (NL30_09820), NL30_18375.
- 5-Dehydro-4-deoxy-D-glucarate <=> 2,5-Dioxopentanoate. 5-Dehydro-4-deoxy-D-glucarate <=> 2,5-Dioxopentanoate + H2O + CO2 (R02279, EC 4.2.1.41). Catalysed by 5-dehydro-4-deoxyglucarate dehydratase: NL30_16395.
- 5-Dehydro-4-deoxy-D-glucarate <=> 2-Hydroxy-3-oxopropanoate. 5-Dehydro-4-deoxy-D-glucarate <=> Pyruvate + 2-Hydroxy-3-oxopropanoate (R02754, EC 4.1.2.20). Catalysed by 2-dehydro-3-deoxyglucarate aldolase: NL30_28710.
- D-Glucarate <=> 2-Dehydro-3-deoxy-D-glucarate. D-Glucarate <=> 2-Dehydro-3-deoxy-D-glucarate + H2O (R08056, EC 4.2.1.40). Catalysed by glucarate dehydratase: gudD, NL30_18375.
- L-Lyxonate <=> 2-Dehydro-3-deoxy-L-arabinonate. L-Lyxonate <=> 2-Dehydro-3-deoxy-L-arabinonate + H2O (R12761, EC 4.2.1.176). Catalysed by L-lyxonate dehydratase: NL30_24960.
- 2-Dehydro-3-deoxy-L-arabinonate <=> 2,5-Dioxopentanoate. 2-Dehydro-3-deoxy-L-arabinonate <=> 2,5-Dioxopentanoate + H2O (R02278, EC 4.2.1.43). Catalysed by 2-keto-3-deoxy-L-arabinonate dehydratase: NL30_17845, NL30_24965.
- L-Arabinose <=> L-Arabinono-1,4-lactone. L-Arabinose + NAD+ <=> L-Arabinono-1,4-lactone + NADH + H+ (R01757, EC 1.1.1.376). Catalysed by L-arabinose 1-dehydrogenase: NL30_17840.
- L-Arabinono-1,4-lactone <=> L-Arabinonate. L-Arabinono-1,4-lactone + H2O <=> L-Arabinonate (R02526, EC 3.1.1.15). Catalysed by L-arabinonolactonase: NL30_17820.
- L-Arabinonate <=> 2-Dehydro-3-deoxy-L-arabinonate. L-Arabinonate <=> 2-Dehydro-3-deoxy-L-arabinonate + H2O (R02522, EC 4.2.1.25). Catalysed by L-arabonate dehydrase: NL30_17850.
- L-Arabinose <=> L-Arabinono-1,4-lactone. L-Arabinose + NADP+ <=> L-Arabinono-1,4-lactone + NADPH + H+ (R10787, EC 1.1.1.376). Catalysed by L-arabinose 1-dehydrogenase: NL30_17840.
- O-Succinyl-L-homoserine <=> L-Homocysteine. O-Succinyl-L-homoserine + Hydrogen sulfide <=> L-Homocysteine + Succinate (R01288, EC 2.5.1.-). Catalysed by O-succinylhomoserine sulfhydrylase: NL30_07360.
- Toluate <=> cis-1,2-Dihydroxy-4-methylcyclohexa-3,5-diene-1-carboxylate. Toluate + Oxygen + NADPH + H+ <=> cis-1,2-Dihydroxy-4-methylcyclohexa-3,5-diene-1-carboxylate + NADP+ (R05291, EC 1.14.12.-). Catalysed by benzoate/toluate 1,2-dioxygenase subunit alpha: NL30_37465; benzoate/toluate 1,2-dioxygenase subunit beta: NL30_37460; benzoate/toluate 1,2-dioxygenase reductase component: NL30_37455.
- cis-1,2-Dihydroxy-4-methylcyclohexa-3,5-diene-1-carboxylate <=> 4-Methylcatechol. cis-1,2-Dihydroxy-4-methylcyclohexa-3,5-diene-1-carboxylate + NADP+ <=> 4-Methylcatechol + CO2 + NADPH + H+ (R05293, EC 1.3.1.67). Catalysed by dihydroxycyclohexadiene carboxylate dehydrogenase: benD.
- Indole-3-acetaldehyde <=> Indole-3-acetate. Indole-3-acetaldehyde + NAD+ + H2O <=> Indole-3-acetate + NADH + H+ (R02678, EC 1.2.1.3). Catalysed by aldehyde dehydrogenase (NAD+): NL30_14055, NL30_23590, NL30_30345, NL30_31885, NL30_32385, NL30_33230, NL30_34185, NL30_34255.
- (Indol-3-yl)acetamide <=> Indole-3-acetate. (Indol-3-yl)acetamide + H2O <=> Indole-3-acetate + Ammonia (R03096, EC 3.5.1.4). Catalysed by amidase: NL30_02900, NL30_05540, NL30_18495, NL30_22645, NL30_23060, NL30_26385, NL30_33905.
- (Indol-3-yl)acetamide <=> 3-Indoleacetonitrile. (Indol-3-yl)acetamide <=> 3-Indoleacetonitrile + H2O (R04020, EC 4.2.1.84). Catalysed by nitrile hydratase subunit alpha: NL30_05555; nitrile hydratase subunit beta: NL30_05560.
- 3-Indoleacetonitrile <=> Indole-3-acetate. 3-Indoleacetonitrile + 2 H2O <=> Indole-3-acetate + Ammonia (R03093, EC 3.5.5.1). Catalysed by nitrilase: NL30_20595.
- Phenylacetyl-CoA <=> Phenylacetic acid. Phenylacetyl-CoA + H2O <=> Phenylacetic acid + CoA (R09840, EC 3.1.2.-). Catalysed by acyl-CoA thioesterase: NL30_20445.
- 3-Oxoadipyl-CoA <=> 3-Oxoadipate. Succinyl-CoA + 3-Oxoadipate <=> Succinate + 3-Oxoadipyl-CoA (R02990, EC 2.8.3.6). Catalysed by 3-oxoadipate CoA-transferase, alpha subunit: NL30_25190; 3-oxoadipate CoA-transferase, beta subunit: NL30_25185.
- 3-Oxoadipate <=> 2-Maleylacetate. 3-Oxoadipate + NAD+ <=> 2-Maleylacetate + NADH + H+ (R02988, EC 1.3.1.32). Catalysed by maleylacetate reductase: NL30_23585.
- 3-Oxoadipate <=> 2-Maleylacetate. 3-Oxoadipate + NADP+ <=> 2-Maleylacetate + NADPH + H+ (R02989, EC 1.3.1.32). Catalysed by maleylacetate reductase: NL30_23585.
- 3,4-Dihydroxyphenylacetaldehyde <=> 3,4-Dihydroxyphenylacetate. 3,4-Dihydroxyphenylacetaldehyde + NAD+ + H2O <=> 3,4-Dihydroxyphenylacetate + NADH + H+ (R03300, EC 1.2.1.39). Catalysed by phenylacetaldehyde dehydrogenase: NL30_01075, NL30_02410.
- L-Formylkynurenine <=> Formylanthranilate. L-Formylkynurenine + H2O <=> Formylanthranilate + L-Alanine (R03936, EC 3.7.1.3). Catalysed by kynureninase: NL30_25975.
- Formylanthranilate <=> Anthranilate. Formylanthranilate + H2O <=> Formate + Anthranilate (R00988, EC 3.5.1.9). Catalysed by arylformamidase: NL30_14560; arylformamidase: NL30_25970.
- Anthranilate <=> L-Kynurenine. L-Kynurenine + H2O <=> Anthranilate + L-Alanine (R00987, EC 3.7.1.3). Catalysed by kynureninase: NL30_25975.
- 3-Hydroxyanthranilate <=> Cinnavalininate. 2 3-Hydroxyanthranilate + 4 Oxygen <=> Cinnavalininate + 2 Superoxide + 2 Hydrogen peroxide + 2 H+ (R02670, EC 1.11.1.21, 1.11.1.6). Catalysed by catalase: NL30_00985, NL30_07720, NL30_19440, katE (NL30_32865); catalase-peroxidase: NL30_20490.
- Nicotinate D-ribonucleotide <=> Nicotinate. Nicotinate D-ribonucleotide + Diphosphate + ADP + Orthophosphate <=> Nicotinate + 5-Phospho-alpha-D-ribose 1-diphosphate + ATP + H2O + H+ (R01724, EC 6.3.4.21). Catalysed by nicotinate phosphoribosyltransferase: NL30_10150.
- Nicotinate <=> Nicotinamide. Nicotinamide + H2O <=> Nicotinate + Ammonia (R01268, EC 3.5.1.19). Catalysed by nicotinamidase/pyrazinamidase: NL30_13275.
- Nicotinate D-ribonucleotide <=> Nicotinate D-ribonucleoside. Nicotinate D-ribonucleotide + H2O <=> Nicotinate D-ribonucleoside + Orthophosphate (R03346, EC 3.1.3.5). Catalysed by 5'/3'-nucleotidase: NL30_13715, NL30_24180.
- NAD+ <=> NADP+. ATP + NAD+ <=> ADP + NADP+ (R00104, EC 2.7.1.23). Catalysed by NAD+ kinase: ppnK (NL30_11990).
- NAD+ <=> NADP+. NADPH + NAD+ + H+ <=> NADP+ + NADH + H+ (R13176, EC 7.1.1.1). Catalysed by proton-translocating NAD(P)+ transhydrogenase subunit alpha: pntA (NL30_35265); proton-translocating NAD(P)+ transhydrogenase subunit beta: pntB (NL30_35270).
- dGDP <=> dGTP. dGTP + Pyruvate <=> dGDP + Phosphoenolpyruvate (R01858, EC 2.7.1.40). Catalysed by pyruvate kinase: NL30_26205.
- dGDP <=> dGMP. ATP + dGMP <=> ADP + dGDP (R02090, EC 2.7.4.8). Catalysed by guanylate kinase: NL30_10700.
- dCDP <=> dCMP. ATP + dCMP <=> ADP + dCDP (R01665, EC 2.7.4.25). Catalysed by CMP/dCMP kinase: NL30_10425.
- Links Enzyme N6-(lipoyl)lysine + 4-Methyl-2-oxopentanoate and [Dihydrolipoyllysine-residue (2-methylpropanoyl)transferase] S-(3-methylbutanoyl)dihydrolipoyllysine. 4-Methyl-2-oxopentanoate + Enzyme N6-(lipoyl)lysine <=> [Dihydrolipoyllysine-residue (2-methylpropanoyl)transferase] S-(3-methylbutanoyl)dihydrolipoyllysine + CO2 (R01702, EC 1.2.4.4). Catalysed by 2-oxoisovalerate dehydrogenase E1 component subunit alpha: NL30_09480; 2-oxoisovalerate dehydrogenase E1 component subunit beta: NL30_09475.
- (Alginate)n <=> Oligouronide with 4-deoxy-alpha-L-erythro-hex-4-enopyranuronosyl group (R03706, EC 4.2.2.3). Catalysed by poly(beta-D-mannuronate) lyase: NL30_32690.
- L-Alanine <=> Pyruvate. L-Alanine + NAD+ + H2O <=> Pyruvate + Ammonia + NADH + H+ (R00396, EC 1.4.1.1). Catalysed by alanine dehydrogenase: NL30_05880.
- L-Alanine <=> D-Alanine (R00401, EC 5.1.1.1). Catalysed by alanine racemase: NL30_06580, NL30_12610.
- (1R,6S)-1,6-Dihydroxycyclohexa-2,4-diene-1-carboxylate <=> Benzoate. Benzoate + NADPH + H+ + Oxygen <=> (1R,6S)-1,6-Dihydroxycyclohexa-2,4-diene-1-carboxylate + NADP+ (R05622, EC 1.14.12.10). Catalysed by benzoate/toluate 1,2-dioxygenase subunit alpha: NL30_37465; benzoate/toluate 1,2-dioxygenase subunit beta: NL30_37460; benzoate/toluate 1,2-dioxygenase reductase component: NL30_37455.
- 2,3-Dihydroxytoluene <=> 2-Hydroxy-6-keto-2,4-heptadienoate. 2,3-Dihydroxytoluene + Oxygen <=> 2-Hydroxy-6-keto-2,4-heptadienoate (R04089, EC 1.13.11.2). Catalysed by catechol 2,3-dioxygenase: NL30_24615.
- Formate <=> CO2. Formate + NAD+ <=> H+ + CO2 + NADH (R00519, EC 1.17.1.9). Catalysed by formate dehydrogenase: NL30_30990, NL30_37660; formate dehydrogenase major subunit: NL30_07275, NL30_07280, NL30_10500; formate dehydrogenase iron-sulfur subunit: NL30_07270, NL30_10495; formate dehydrogenase subunit delta: NL30_10505; formate dehydrogenase subunit gamma: NL30_07265, NL30_10490.
- Formate <=> Oxalate. Oxalate <=> Formate + CO2 (R00522, EC 4.1.1.2). Catalysed by oxalate decarboxylase: NL30_03300.
- 4-Guanidinobutanamide <=> 4-Guanidinobutanoate. 4-Guanidinobutanamide + H2O <=> 4-Guanidinobutanoate + Ammonia (R03180, EC 3.5.1.4). Catalysed by amidase: NL30_02900, NL30_05540, NL30_18495, NL30_22645, NL30_23060, NL30_26385, NL30_33905.
- 4-Guanidinobutanoate <=> 4-Aminobutanoate. 4-Guanidinobutanoate + H2O <=> 4-Aminobutanoate + Urea (R01990, EC 3.5.3.7). Catalysed by guanidinobutyrase: NL30_00145, NL30_23860.
- L-Arginine <=> D-Arginine (R00567, EC 5.1.1.10). Catalysed by amino-acid racemase: NL30_25845.
- D-Arginine <=> 5-Guanidino-2-oxopentanoate. D-Arginine + 2-Oxo acid <=> 5-Guanidino-2-oxopentanoate + D-Amino acid (R02924, EC 2.6.1.21). Catalysed by D-alanine transaminase: NL30_27550.
- Indole <=> L-Tryptophan. L-Serine + Indole <=> L-Tryptophan + H2O (R00674, EC 4.2.1.20). Catalysed by tryptophan synthase alpha chain: NL30_07390; tryptophan synthase beta chain: NL30_07400.
- 3-Dehydroshikimate <=> Shikimate. Shikimate + NAD+ <=> 3-Dehydroshikimate + NADH + H+ (R06847, EC 1.1.1.24). Catalysed by quinate/shikimate dehydrogenase (NAD+): NL30_16335.
- Pyridoxal phosphate <=> Pyridoxamine phosphate. Pyridoxamine phosphate + H2O + Oxygen <=> Pyridoxal phosphate + Ammonia + Hydrogen peroxide (R00277, EC 1.4.3.5). Catalysed by pyridoxamine 5'-phosphate oxidase: NL30_14375, NL30_23180, NL30_25930.
- Pyridoxamine phosphate <=> Pyridoxamine. ATP + Pyridoxamine <=> ADP + Pyridoxamine phosphate (R02493, EC 2.7.1.35). Catalysed by pyridoxine kinase: NL30_09800.
- D-Gluconic acid <=> D-Glucono-1,5-lactone. D-Glucono-1,5-lactone + H2O <=> D-Gluconic acid (R01519, EC 3.1.1.17). Catalysed by gluconolactonase: NL30_16770.
- D-Glucono-1,5-lactone <=> D-Glucose. D-Glucose + Quinone <=> D-Glucono-1,5-lactone + Hydroquinone (R00305, EC 1.1.5.9). Catalysed by glucose dehydrogenase: NL30_03470.
- D-Gluconic acid <=> 6-Phospho-D-gluconate. ATP + D-Gluconic acid <=> ADP + 6-Phospho-D-gluconate (R01737, EC 2.7.1.12). Catalysed by gluconokinase: NL30_20785.
- 2-Dehydro-3-deoxy-D-gluconate <=> (4S)-4,6-Dihydroxy-2,5-dioxohexanoate. 2-Dehydro-3-deoxy-D-gluconate + NAD+ <=> (4S)-4,6-Dihydroxy-2,5-dioxohexanoate + NADH + H+ (R01542, EC 1.1.1.127). Catalysed by 2-dehydro-3-deoxy-D-gluconate 5-dehydrogenase: NL30_24755.
- O-Phospho-L-serine <=> L-Cysteine. O-Phospho-L-serine + Hydrogen sulfide <=> L-Cysteine + Orthophosphate (R07274, EC 2.5.1.47). Catalysed by cysteine synthase: NL30_14275.
- Androstenedione <=> Androsta-1,4-diene-3,17-dione. Androstenedione + Acceptor <=> Androsta-1,4-diene-3,17-dione + Reduced acceptor (R09884, EC 1.3.99.4). Catalysed by 3-oxosteroid 1-dehydrogenase: NL30_03955.
- Androsta-1,4-diene-3,17-dione <=> 9alpha-Hydroxyandrosta-1,4-diene-3,17-dione. Androsta-1,4-diene-3,17-dione + 2 Reduced ferredoxin + 2 H+ + Oxygen <=> 9alpha-Hydroxyandrosta-1,4-diene-3,17-dione + 2 Oxidized ferredoxin + H2O (R09860, EC 1.14.15.30). Catalysed by 3-ketosteroid 9alpha-monooxygenase subunit A: NL30_04080; 3-ketosteroid 9alpha-monooxygenase subunit B: NL30_03965.
- 3-Hydroxy-9,10-secoandrosta-1,3,5(10)-triene-9,17-dione <=> 3,4-Dihydroxy-9,10-secoandrosta-1,3,5(10)-triene-9,17-dione. 3-Hydroxy-9,10-secoandrosta-1,3,5(10)-triene-9,17-dione + Reduced FMN + Oxygen <=> 3,4-Dihydroxy-9,10-secoandrosta-1,3,5(10)-triene-9,17-dione + FMN + H2O (R09819, EC 1.14.14.12). Catalysed by 3-hydroxy-9,10-secoandrosta-1,3,5(10)-triene-9,17-dione monooxygenase: NL30_03950.
- 3,4-Dihydroxy-9,10-secoandrosta-1,3,5(10)-triene-9,17-dione <=> 3-Hydroxy-5,9,17-trioxo-4,5:9,10-disecoandrosta-1(10),2-dien-4-oate. 3,4-Dihydroxy-9,10-secoandrosta-1,3,5(10)-triene-9,17-dione + Oxygen <=> 3-Hydroxy-5,9,17-trioxo-4,5:9,10-disecoandrosta-1(10),2-dien-4-oate (R04597, EC 1.13.11.25). Catalysed by 3,4-dihydroxy-9,10-secoandrosta-1,3,5(10)-triene-9,17-dione 4,5-dioxygenase: NL30_03995.
- 3-Hydroxy-5,9,17-trioxo-4,5:9,10-disecoandrosta-1(10),2-dien-4-oate <=> 3-[(3aS,4S,7aS)-7a-Methyl-1,5-dioxo-octahydro-1H-inden-4-yl]propanoate. 3-Hydroxy-5,9,17-trioxo-4,5:9,10-disecoandrosta-1(10),2-dien-4-oate + H2O <=> 3-[(3aS,4S,7aS)-7a-Methyl-1,5-dioxo-octahydro-1H-inden-4-yl]propanoate + (2Z,4Z)-2-Hydroxyhexa-2,4-dienoate (R09883, EC 3.7.1.17). Catalysed by 4,5:9,10-diseco-3-hydroxy-5,9,17-trioxoandrosta-1(10),2-diene-4-oate hydrolase: NL30_04160.
- 3-[(3aS,4S,7aS)-7a-Methyl-1,5-dioxo-octahydro-1H-inden-4-yl]propanoate <=> 3-[(3aS,4S,7aS)-7a-Methyl-1,5-dioxo-octahydro-1H-inden-4-yl]propanoyl-CoA. ATP + 3-[(3aS,4S,7aS)-7a-Methyl-1,5-dioxo-octahydro-1H-inden-4-yl]propanoate + CoA <=> AMP + Diphosphate + 3-[(3aS,4S,7aS)-7a-Methyl-1,5-dioxo-octahydro-1H-inden-4-yl]propanoyl-CoA (R10769, EC 6.2.1.41). Catalysed by HIP---CoA ligase: NL30_03970.
- Thymine <=> Thymidine. Thymidine + Orthophosphate <=> Thymine + 2-Deoxy-D-ribose 1-phosphate (R01570, EC 2.4.2.2, 2.4.2.4). Catalysed by thymidine phosphorylase: NL30_33380; purine/pyrimidine-nucleoside phosphorylase: NL30_03535.
- dTTP <=> dTMP. dTTP + H2O <=> dTMP + Diphosphate (R11323, EC 3.6.1.-). Catalysed by nucleoside triphosphate pyrophosphatase: NL30_29545.
- Thymidine <=> dTMP. dTMP + H2O <=> Thymidine + Orthophosphate (R01569, EC 3.1.3.5). Catalysed by 5'/3'-nucleotidase: NL30_13715, NL30_24180.
- Toluene <=> o-Cresol. Toluene + Oxygen + NADH + H+ <=> o-Cresol + NAD+ + H2O (R03560, EC 1.14.13.243). Catalysed by phenol/toluene 2-monooxygenase (NADH) P3/A3: NL30_24635; phenol/toluene 2-monooxygenase (NADH) P1/A1: NL30_24645; phenol/toluene 2-monooxygenase (NADH) P2/A2: NL30_24640; phenol/toluene 2-monooxygenase (NADH) P4/A4: NL30_24630; phenol/toluene 2-monooxygenase (NADH) P5/A5: NL30_24625; phenol/toluene 2-monooxygenase (NADH) P0/A0: NL30_24650.
- o-Cresol <=> 2,3-Dihydroxytoluene. o-Cresol + Oxygen + NADH + H+ <=> 2,3-Dihydroxytoluene + NAD+ + H2O (R03608, EC 1.14.13.243). Catalysed by phenol/toluene 2-monooxygenase (NADH) P3/A3: NL30_24635; phenol/toluene 2-monooxygenase (NADH) P1/A1: NL30_24645; phenol/toluene 2-monooxygenase (NADH) P2/A2: NL30_24640; phenol/toluene 2-monooxygenase (NADH) P4/A4: NL30_24630; phenol/toluene 2-monooxygenase (NADH) P5/A5: NL30_24625; phenol/toluene 2-monooxygenase (NADH) P0/A0: NL30_24650.
- Toluene <=> 4-Cresol. Toluene + NADH + H+ + Oxygen <=> 4-Cresol + NAD+ + H2O (R05666, EC 1.14.13.236). Catalysed by toluene monooxygenase system protein A: NL30_24535; toluene monooxygenase system protein B: NL30_24540; toluene monooxygenase system ferredoxin subunit: NL30_24545; toluene monooxygenase system protein D: NL30_24550; toluene monooxygenase system protein E: NL30_24555; toluene monooxygenase electron transfer component: NL30_24560.
- 7,8-Diaminononanoate <=> 8-Amino-7-(carboxyamino)nonanoate. 7,8-Diaminononanoate + CO2 <=> 8-Amino-7-(carboxyamino)nonanoate (R12933, EC 6.3.3.3). Catalysed by dethiobiotin synthetase: NL30_27765.
- 3-Hydroxypimeloyl-CoA <=> 3-Oxopimeloyl-CoA. 3-Hydroxypimeloyl-CoA + NAD+ <=> 3-Oxopimeloyl-CoA + NADH + H+ (R05305, EC 1.1.1.35). Catalysed by 3-hydroxyacyl-CoA dehydrogenase: NL30_13270, NL30_26685, NL30_27490.
- 3-Oxopimeloyl-CoA <=> Glutaryl-CoA. 3-Oxopimeloyl-CoA + CoA <=> Glutaryl-CoA + Acetyl-CoA (R05586, EC 2.3.1.16). Catalysed by acetyl-CoA acyltransferase: NL30_26680.
- Biotin <=> Biotinyl-5'-AMP. ATP + Biotin <=> Diphosphate + Biotinyl-5'-AMP (R01074, EC 6.3.4.15). Catalysed by BirA family transcriptional regulator, biotin operon repressor / biotin---[acetyl-CoA-carboxylase] ligase: NL30_27615.
- Biotinyl-5'-AMP <=> Holo-[carboxylase]. Biotinyl-5'-AMP + Apo-[carboxylase] <=> AMP + Holo-[carboxylase] (R05145, EC 6.3.4.15). Catalysed by BirA family transcriptional regulator, biotin operon repressor / biotin---[acetyl-CoA-carboxylase] ligase: NL30_27615.
- (S)-Allantoin <=> (R)(-)-Allantoin (R03925, EC 5.1.99.3). Catalysed by allantoin racemase: NL30_06965, NL30_12955.
- (S)-Ureidoglycine <=> (S)-Ureidoglycolate. (S)-Ureidoglycine + H2O <=> (S)-Ureidoglycolate + Ammonia (R05554, EC 3.5.3.26). Catalysed by (S)-ureidoglycine aminohydrolase: NL30_16965.
- (S)-Ureidoglycolate <=> Urea. (S)-Ureidoglycolate <=> Glyoxylate + Urea (R00776, EC 4.3.2.3). Catalysed by ureidoglycolate lyase: NL30_12975, NL30_20860.
- Urea <=> Urea-1-carboxylate. ATP + Urea + HCO3- <=> ADP + Orthophosphate + Urea-1-carboxylate (R00774, EC 6.3.4.6). Catalysed by urea/guanidine carboxylase: NL30_04570.
- Urea-1-carboxylate <=> CO2. Urea-1-carboxylate + H2O <=> 2 CO2 + 2 Ammonia (R00005, EC 3.5.1.54). Catalysed by allophanate hydrolase: NL30_04575.
- Urea <=> HCO3-. Urea + 2 H2O <=> HCO3- + 2 Ammonia (R13420, EC 3.5.1.5). Catalysed by urease subunit alpha: ureC (NL30_11245); urease subunit beta: ureB (NL30_11240); urease subunit gamma: ureA (NL30_11235).
- HCO3- <=> CO2. HCO3- + H+ <=> CO2 + H2O (R10092, EC 4.2.1.1). Catalysed by carbonic anhydrase: NL30_27735, NL30_29330, NL30_35140, NL30_36960.
- Starch <=> Dextrin. Starch <=> Dextrin + Maltose (R02112, EC 3.2.1.1). Catalysed by maltose alpha-D-glucosyltransferase / alpha-amylase: NL30_37535.
- Maltodextrin <=> Maltose. Maltodextrin + H2O <=> Maltose (R11262, EC 3.2.1.1). Catalysed by maltose alpha-D-glucosyltransferase / alpha-amylase: NL30_37535.
- Maltose <=> D-Glucose. Maltose + H2O <=> 2 D-Glucose (R00028, EC 3.2.1.20). Catalysed by alpha-glucosidase: NL30_06160.
- Maltose <=> alpha,alpha-Trehalose (R01557, EC 5.4.99.16). Catalysed by maltose alpha-D-glucosyltransferase / alpha-amylase: NL30_37535.
- Maltose <=> D-Glucose. Amylose + n D-Glucose <=> n Maltose (R05196, EC 2.4.1.25). Catalysed by 4-alpha-glucanotransferase: NL30_37555.
- 7,8-Dihydrobiopterin <=> Biopterin. 7,8-Dihydrobiopterin + NADP+ <=> Biopterin + NADPH + H+ (R12644, EC 1.5.1.33). Catalysed by pteridine reductase: NL30_25210.
- Tetrahydrobiopterin <=> Biopterin. Tetrahydrobiopterin + 2 NADP+ <=> Biopterin + 2 NADPH + 2 H+ (R01812, EC 1.5.1.33). Catalysed by pteridine reductase: NL30_25210.
- Tetrahydrobiopterin <=> 4a-Hydroxytetrahydrobiopterin. L-Phenylalanine + Tetrahydrobiopterin + Oxygen <=> L-Tyrosine + 4a-Hydroxytetrahydrobiopterin (R07211, EC 1.14.16.1). Catalysed by phenylalanine-4-hydroxylase: NL30_19115.
- 4a-Hydroxytetrahydrobiopterin <=> Dihydrobiopterin. 4a-Hydroxytetrahydrobiopterin <=> Dihydrobiopterin + H2O (R04734, EC 4.2.1.96). Catalysed by 4a-hydroxytetrahydrobiopterin dehydratase: NL30_19120.
- Tetrahydrobiopterin <=> 7,8-Dihydrobiopterin. Tetrahydrobiopterin + NADP+ <=> 7,8-Dihydrobiopterin + NADPH + H+ (R11765, EC 1.5.1.3, 1.5.1.33). Catalysed by dihydrofolate reductase: NL30_10245; pteridine reductase: NL30_25210.
- L-Ornithine <=> L-Proline. L-Ornithine <=> L-Proline + Ammonia (R00671, EC 4.3.1.12). Catalysed by ornithine cyclodeaminase: NL30_22780.
- O-Acetyl-L-serine <=> S-Sulfo-L-cysteine. O-Acetyl-L-serine + Thiosulfate <=> S-Sulfo-L-cysteine + Acetate (R03132, EC 2.5.1.144). Catalysed by S-sulfo-L-cysteine synthase (O-acetyl-L-serine-dependent): NL30_10380.
- Naringenin <=> Naringenin 7-O-beta-D-glucoside. Naringenin 7-O-beta-D-glucoside + H2O <=> Naringenin + beta-D-Glucose (R13081, EC 3.2.1.21). Catalysed by beta-glucosidase: NL30_06010, NL30_32780.
- (S)-4-Hydroxymandelonitrile <=> Dhurrin. Dhurrin + H2O <=> (S)-4-Hydroxymandelonitrile + beta-D-Glucose (R10035, EC 3.2.1.21). Catalysed by beta-glucosidase: NL30_06010, NL30_32780.
- Galactosylceramide <=> Sulfatide. Sulfatide + H2O <=> Galactosylceramide + Sulfate (R04856, EC 3.1.6.1). Catalysed by arylsulfatase: NL30_22950.
- Reduced FMN <=> FMN. Reduced FMN + NADP+ <=> FMN + NADPH + H+ (R05706, EC 1.5.1.38). Catalysed by FMN reductase: NL30_15860, NL30_33780.
- Reduced FMN <=> Dimethylbenzimidazole. Reduced FMN + Oxygen <=> Dimethylbenzimidazole + D-Erythrose 4-phosphate + H2O (R09083, EC 1.13.11.79). Catalysed by 5,6-dimethylbenzimidazole synthase: NL30_11665.
- Reduced FMN <=> Prenylated FMNH2. Dimethylallyl phosphate + Reduced FMN <=> Prenylated FMNH2 + Orthophosphate (R11225, EC 2.5.1.129). Catalysed by flavin prenyltransferase: NL30_20275.
- 2-Hydroxyhepta-2,4-dienedioate <=> 2,4-Dihydroxyhept-2-enedioate. 2-Hydroxyhepta-2,4-dienedioate + H2O <=> 2,4-Dihydroxyhept-2-enedioate (R06897, EC 4.2.1.-). Catalysed by 2-oxo-hept-3-ene-1,7-dioate hydratase: NL30_05805.
